L-isoleucine biosynthesis III in an organism or community that the file does not name
Subsystem of UTI89 (AuReMe/MeneVal), a genome-scale metabolic model of an organism or community that the file does not name. It holds 5 reactions and 10 genes.

reaction | equation | compartment | EC | gene rule | PMID
ACETOOHBUTSYN-RXN: 2-aceto-2-hydroxy-butyrate synthase | H+ + pyruvate + 2-oxobutanoate → (S)-2-aceto-2-hydroxybutanoate + CO2 | cytosol | - | (UTI89_C4227) or (UTI89_C4226) or (UTI89_C0085) or (UTI89_C4325) or (UTI89_C0086) or (UTI89_C4324) | -
ACETOOHBUTREDUCTOISOM-RXN: ketol-acid reductoisomerase | H+ + (S)-2-aceto-2-hydroxybutanoate + NADPH → (R)-2,3-dihydroxy-3-methylpentanoate + NADP+ | cytosol | - | UTI89_C4330 | -
DIHYDROXYMETVALDEHYDRAT-RXN: 2,3-Dihydroxy-3-methylvalerate dehydratase | (R)-2,3-dihydroxy-3-methylpentanoate → H2O + (3S)-3-methyl-2-oxopentanoate | cytosol | - | UTI89_C4327 | -
BRANCHED-CHAINAMINOTRANSFERILEU-RXN: branched-chain amino acid aminotransferase | L-isoleucine + 2-oxoglutarate ⇌ L-glutamate + (3S)-3-methyl-2-oxopentanoate | cytosol | - | UTI89_C4326 | -
METHYLASPARTATE-MUTASE-RXN: L-threo-3-Methylaspartate carboxy-aminomethylmutase | (2S, 3S)-3-methylaspartate ⇌ L-glutamate | cytosol | - | UTI89_C4577 | -

Genes: UTI89_C4330, UTI89_C4227, UTI89_C4226, UTI89_C0085, UTI89_C4325, UTI89_C0086, UTI89_C4324, UTI89_C4326, UTI89_C4327, UTI89_C4577